One subsystem of V_cholerae_N16961 (behzadk/ParaGEM), a genome-scale metabolic model of an organism or community that the file does not name: 4 reactions and 2 genes.
The model file names no subsystems; reactions are grouped by the subsystem or pathway that their identifiers have in BiGG, VMH, KEGG or MetaCyc, so a group may be only a fragment of its pathway.

- CoA + H2O → 2 H+ + Pantetheine 4'-phosphate + Adenosine 3',5'-bisphosphate in the cytosol. Acyl Carrier Protein Synthase (EC 3.6.1.-), encoded by AAF94461_1.
- 4-Amino-5-hydroxymethyl-2-methylpyrimidine + CTP → 4-Amino-2-methyl-5-phosphomethylpyrimidine + CDP + H+ in the cytosol. Hydroxymethylpyrimidine kinase (CTP), encoded by AAF94455_1.
- 4-Amino-5-hydroxymethyl-2-methylpyrimidine + UTP → 4-Amino-2-methyl-5-phosphomethylpyrimidine + H+ + UDP in the cytosol. Hydroxymethylpyrimidine kinase (UTP), encoded by AAF94455_1.
- 4-Amino-5-hydroxymethyl-2-methylpyrimidine + GTP → 4-Amino-2-methyl-5-phosphomethylpyrimidine + GDP + H+ in the cytosol. Hydroxymethylpyrimidine kinase (GTP), encoded by AAF94455_1.

Genes: AAF94461_1, AAF94455_1

Subsystem: Vitamins and Cofactor Biosynthesis